L_lactis_NZ9000 (DriesClose/Validation-PaRMMoSaHN): detoxification of reactive carbonyls in chloroplasts
Organism: an organism or community that the file does not name
29 reactions and 6 genes.

1. Ethanol:NADP+ oxidoreductase (rxn00536_c0), EC 1.1.1.2
   NADP + Ethanol ⇌ H+ + NADPH + Acetaldehyde  (cytosol)
   Genes: KDHFCO_12640

2. Glycerol:NAD+ oxidoreductase (rxn00763_c0), EC 1.1.1.1
   NAD + Glycerol ⇌ H+ + NADH + D-Glyceraldehyde  (cytosol)
   Genes: KDHFCO_01455 or KDHFCO_01865 or KDHFCO_04990 or KDHFCO_06540 or KDHFCO_10675 or KDHFCO_12640

3. Glycerol:NADP+ oxidoreductase (rxn00765_c0), EC 1.1.1.21, 1.1.1.139
   NADP + Glycerol ⇌ H+ + NADPH + D-Glyceraldehyde  (cytosol)
   Genes: KDHFCO_01455 or KDHFCO_01865 or KDHFCO_06540 or KDHFCO_10675 or KDHFCO_12640

4. Xylitol:NADP+ oxidoreductase (rxn01043_c0), EC 1.1.1.21, 1.1.1.139
   NADP + Xylitol ⇌ H+ + NADPH + Xylose  (cytosol)
   Genes: KDHFCO_01455 or KDHFCO_01865 or KDHFCO_06540 or KDHFCO_10675

5. L-Arabitol:NAD+ 1-oxidoreductase (rxn01290_c0), EC 1.1.1.21, 1.1.1.139
   NAD + L-Lyxitol ⇌ H+ + NADH + L-Arabinose  (cytosol)
   Genes: KDHFCO_01455 or KDHFCO_01865 or KDHFCO_06540 or KDHFCO_10675

6. L-Arabitol:NADP+ 1-oxidoreductase (rxn01291_c0), EC 1.1.1.21, 1.1.1.139
   NADP + L-Lyxitol ⇌ H+ + NADPH + L-Arabinose  (cytosol)
   Genes: KDHFCO_01455 or KDHFCO_01865 or KDHFCO_06540 or KDHFCO_10675

7. D-Glucitol:NADP+ 1-oxidoreductase (rxn01310_c0), EC 1.1.1.21, 1.1.1.139
   NADP + Sorbitol ⇌ H+ + D-Glucose + NADPH  (cytosol)
   Genes: KDHFCO_01455 or KDHFCO_01865 or KDHFCO_06540 or KDHFCO_10675

8. Propane-1,2-diol:NAD+ 1-oxidoreductase (rxn01879_c0), EC 1.1.1.21, 1.1.1.139
   NADP + 1,2-Propanediol ⇌ H+ + NADPH + Lactaldehyde  (cytosol)
   Genes: KDHFCO_01455 or KDHFCO_01865 or KDHFCO_06540 or KDHFCO_10675

9. Lactaldehyde:NAD+ 1-oxidoreductase (rxn01835_c0), EC 1.1.1.21, 1.1.1.139
   NAD + Lactaldehyde ⇌ H+ + NADH + 2-Oxopropanal  (cytosol)
   Genes: KDHFCO_01455 or KDHFCO_01865 or KDHFCO_06540 or KDHFCO_10675

10. (R)-Lactaldehyde:NAD+ oxidoreductase (rxn01831_c0), EC 1.1.1.21, 1.1.1.139
   NAD + D-Lactaldehyde ⇌ H+ + NADH + 2-Oxopropanal  (cytosol)
   Genes: KDHFCO_01455 or KDHFCO_01865 or KDHFCO_06540 or KDHFCO_10675

11. Lactaldehyde:NAD+ 1-oxidoreductase (rxn15341_c0), EC 1.1.1.21, 1.1.1.139
   NAD + L-Lactaldehyde ⇌ H+ + NADH + 2-Oxopropanal  (cytosol)
   Genes: KDHFCO_01455 or KDHFCO_01865 or KDHFCO_06540 or KDHFCO_10675

12. indole-3-ethanol:NADP+ oxidoreductase (rxn01939_c0), EC 1.1.1.2
   NADP + Tryptophol ⇌ H+ + NADPH + Indoleacetaldehyde  (cytosol)
   Genes: KDHFCO_12640

13. 6-Hydroxyhexanoate:NADP+ oxidoreductase (rxn03546_c0), EC 1.1.1.2
   NADP + 6-Hydroxyhexanoate ⇌ H+ + NADPH + 6-Oxohexanoate  (cytosol)
   Genes: KDHFCO_12640

14. Alditol:NAD+ 1-oxidoreductase (rxn06252_c0), EC 1.1.1.21, 1.1.1.139
   NAD + Alditol ⇌ H+ + NADH + Aldose  (cytosol)
   Genes: KDHFCO_01455 or KDHFCO_01865 or KDHFCO_06540 or KDHFCO_10675

15. Alditol:NADP+ 1-oxidoreductase (rxn06253_c0), EC 1.1.1.21, 1.1.1.139
   NADP + Alditol ⇌ H+ + NADPH + Aldose  (cytosol)
   Genes: KDHFCO_01455 or KDHFCO_01865 or KDHFCO_06540 or KDHFCO_10675

16. galactitol:NAD+ 1-oxidoreductase (rxn11551_c0), EC 1.1.1.21, 1.1.1.139
   H+ + NADH + Galactose ⇌ NAD + Dulcose  (cytosol)
   Genes: KDHFCO_01455 or KDHFCO_01865 or KDHFCO_06540 or KDHFCO_10675

17. galactitol:NADP+ 1-oxidoreductase (rxn11552_c0), EC 1.1.1.21, 1.1.1.139
   H+ + NADPH + Galactose ⇌ NADP + Dulcose  (cytosol)
   Genes: KDHFCO_01455 or KDHFCO_01865 or KDHFCO_06540 or KDHFCO_10675

18. galactitol:NAD+ 1-oxidoreductase (rxn15122_c0), EC 1.1.1.21, 1.1.1.139
   H+ + NADH + beta D-Galactose ⇌ NAD + Dulcose  (cytosol)
   Genes: KDHFCO_01455 or KDHFCO_01865 or KDHFCO_06540 or KDHFCO_10675

19. galactitol:NAD+ 1-oxidoreductase (rxn15123_c0), EC 1.1.1.21, 1.1.1.139
   H+ + NADH + alpha-D-Galactose ⇌ NAD + Dulcose  (cytosol)
   Genes: KDHFCO_01455 or KDHFCO_01865 or KDHFCO_06540 or KDHFCO_10675

20. galactitol:NADP+ 1-oxidoreductase (rxn15126_c0), EC 1.1.1.21, 1.1.1.139
   H+ + NADPH + beta D-Galactose ⇌ NADP + Dulcose  (cytosol)
   Genes: KDHFCO_01455 or KDHFCO_01865 or KDHFCO_06540 or KDHFCO_10675

21. galactitol:NADP+ 1-oxidoreductase (rxn15127_c0), EC 1.1.1.21, 1.1.1.139
   H+ + NADPH + alpha-D-Galactose ⇌ NADP + Dulcose  (cytosol)
   Genes: KDHFCO_01455 or KDHFCO_01865 or KDHFCO_06540 or KDHFCO_10675

22. xylitol:NADP+ oxidoreductase (rxn15189_c0), EC 1.1.1.21, 1.1.1.139
   NADP + Xylitol ⇌ H+ + NADPH + alpha-D-Xylose  (cytosol)
   Genes: KDHFCO_01455 or KDHFCO_01865 or KDHFCO_06540 or KDHFCO_10675

23. xylitol:NADP+ oxidoreductase (rxn15190_c0), EC 1.1.1.21, 1.1.1.139
   NADP + Xylitol ⇌ H+ + NADPH + beta-D-Xylose  (cytosol)
   Genes: KDHFCO_01455 or KDHFCO_01865 or KDHFCO_06540 or KDHFCO_10675

24. L-Arabitol:NAD+ 1-oxidoreductase (rxn15238_c0), EC 1.1.1.21, 1.1.1.139
   NAD + L-Lyxitol ⇌ H+ + NADH + beta-L-Arabinose  (cytosol)
   Genes: KDHFCO_01455 or KDHFCO_01865 or KDHFCO_06540 or KDHFCO_10675

25. L-Arabitol:NADP+ 1-oxidoreductase (rxn15240_c0), EC 1.1.1.21, 1.1.1.139
   NADP + L-Lyxitol ⇌ H+ + NADPH + beta-L-Arabinose  (cytosol)
   Genes: KDHFCO_01455 or KDHFCO_01865 or KDHFCO_06540 or KDHFCO_10675

26. L-Arabitol:NAD+ 1-oxidoreductase (rxn15239_c0), EC 1.1.1.21, 1.1.1.139
   NAD + L-Lyxitol ⇌ H+ + NADH + alpha-L-Arabinose  (cytosol)
   Genes: KDHFCO_01455 or KDHFCO_01865 or KDHFCO_06540 or KDHFCO_10675

27. L-Arabitol:NADP+ 1-oxidoreductase (rxn15241_c0), EC 1.1.1.21, 1.1.1.139
   NADP + L-Lyxitol ⇌ H+ + NADPH + alpha-L-Arabinose  (cytosol)
   Genes: KDHFCO_01455 or KDHFCO_01865 or KDHFCO_06540 or KDHFCO_10675

28. Propane-1,2-diol:NAD+ 1-oxidoreductase (rxn15345_c0), EC 1.1.1.21, 1.1.1.139
   NADP + (2S)-propane-1,2-diol ⇌ H+ + NADPH + L-Lactaldehyde  (cytosol)
   Genes: KDHFCO_01455 or KDHFCO_01865 or KDHFCO_06540 or KDHFCO_10675

29. Propane-1,2-diol:NAD+ 1-oxidoreductase (rxn15346_c0), EC 1.1.1.21, 1.1.1.139
   NADP + (R)-1,2-Propanediol ⇌ H+ + NADPH + D-Lactaldehyde  (cytosol)
   Genes: KDHFCO_01455 or KDHFCO_01865 or KDHFCO_06540 or KDHFCO_10675